A KEGG organism pathway
Organism: Streptococcus pyogenes STAB901 (serotype M44) (Prokaryotes > Bacteria > Bacilli > Streptococcus)
Genes are placed on KEGG's reference pathway by orthology. The organism may not use every step.

Reactions
- D-Glucose 1-phosphate => UDP-glucose. UTP + D-Glucose 1-phosphate <=> Diphosphate + UDP-glucose (R00289, EC 2.7.7.9). Catalysed by UTP--glucose-1-phosphate uridylyltransferase: STAB901_01210, STAB901_09030.
- 3-Dehydro-L-gulonate 6-phosphate => L-Xylulose 5-phosphate. 3-Dehydro-L-gulonate 6-phosphate + H+ <=> L-Xylulose 5-phosphate + CO2 (R07125, EC 4.1.1.85). Catalysed by 3-dehydro-L-gulonate-6-phosphate decarboxylase: ulaD (STAB901_01035).
- D-Ribulose 5-phosphate <=> D-Xylulose 5-phosphate (R01529, EC 5.1.3.1). Catalysed by ribulose-phosphate 3-epimerase: STAB901_01360.
- L-Ribulose 5-phosphate <=> L-Xylulose 5-phosphate (R03244, EC 5.1.3.22). Catalysed by L-ribulose-5-phosphate 3-epimerase: STAB901_01040.
- L-Ribulose 5-phosphate <=> D-Xylulose 5-phosphate (R05850, EC 5.1.3.4). Catalysed by L-ribulose-5-phosphate 4-epimerase: sgaE (STAB901_01045).

Name of this pathway: Pentose and glucuronate interconversions - Streptococcus pyogenes STAB901 (serotype M44)
KEGG pathway spyo00040
Class: Metabolism > Carbohydrate metabolism
